AGORA 1.03 Prevotella salivae DSM 15606: Tryptophan metabolism
Organism: Prevotella salivae DSM 15606
3 reactions and 3 genes.

1. phosphoribosylanthranilate isomerase (PRAI), EC 5.3.1.24
   N-(5-Phospho-D-ribosyl)anthranilate ⇌ 1-(2-Carboxyphenylamino)-1-deoxy-D-ribulose 5-phosphate  (cytosol)
   Genes: 888832.3.peg.2552

2. indole-3-glycerol-phosphate synthase (IGPS), EC 4.1.1.48
   1-(2-Carboxyphenylamino)-1-deoxy-D-ribulose 5-phosphate + H+ → C-(3-Indolyl)-glycerol 3-phosphate + CO2 + H2O  (cytosol)
   Genes: 888832.3.peg.2553

3. tryptophan transaminase (TRPTA), EC 2.6.1.27
   2-Oxoglutarate + L-tryptophan ⇌ L-glutamate(1-) + Indolepyruvate  (cytosol)
   Genes: 888832.3.peg.2281

Genes: 888832.3.peg.2553, 888832.3.peg.2552, 888832.3.peg.2281